Propanoate metabolism in Bacteroides ovatus SD CC 2a
Subsystem of AGORA2 Bacteroides ovatus SD CC 2a, a genome-scale metabolic model of Bacteroides ovatus SD CC 2a, version 2.01. It holds 5 reactions and 7 genes.

1. Methylmalonyl-CoA mutase (MMM2r), EC 5.4.99.2
   Succinyl-CoA ⇌ (R)-methylmalonyl-CoA(5-)  (cytosol)
   Genes: 702444.3.peg.1091 and 702444.3.peg.1092

2. methylmalonyl-CoA epimerase (MME), EC 5.1.99.1
   (R)-methylmalonyl-CoA(5-) ⇌ (S)-methylmalonyl-CoA(5-)  (cytosol)
   Genes: 702444.3.peg.1833

3. 2-Oxobutanoate formate lyase (OBTFL), EC 2.3.1.54
   2-Oxobutanoate + CoA → Formate + Propanoyl-CoA  (cytosol)
   Genes: 702444.3.peg.4235 and 702444.3.peg.4236

4. Phosphate acetyltransferase (PTA2), EC 2.3.1.8
   phosphate + Propanoyl-CoA → CoA + Propanoyl phosphate  (cytosol)
   Genes: 702444.3.peg.2053

5. Propionate kinase (PPAKr), EC 2.7.2.1
   ADP + Propanoyl phosphate ⇌ ATP + Propionate  (cytosol)
   Genes: 702444.3.peg.2054